A KEGG organism pathway
Organism: Streptococcus constellatus subsp. pharyngis C1050 (Prokaryotes > Bacteria > Bacilli > Streptococcus)
The steps and any description are KEGG's general ones. This genome's genes are matched to them by orthology.

[Reactions]
* UDP-glucose <=> UDP-glucuronate. UDP-glucose + H2O + 2 NAD+ <=> UDP-glucuronate + 2 NADH + 2 H+ (R00286, EC 1.1.1.22). Catalysed by UDPglucose 6-dehydrogenase: SCI_0838.
* D-Glucose 1-phosphate => UDP-glucose. UTP + D-Glucose 1-phosphate <=> Diphosphate + UDP-glucose (R00289, EC 2.7.7.9). Catalysed by UTP--glucose-1-phosphate uridylyltransferase: galU (SCI_1751).
* 3-Dehydro-L-gulonate 6-phosphate => L-Xylulose 5-phosphate. 3-Dehydro-L-gulonate 6-phosphate + H+ <=> L-Xylulose 5-phosphate + CO2 (R07125, EC 4.1.1.85). Catalysed by 3-dehydro-L-gulonate-6-phosphate decarboxylase: ulaD (SCI_1719).
* D-Ribulose 5-phosphate <=> D-Xylulose 5-phosphate (R01529, EC 5.1.3.1). Catalysed by ribulose-phosphate 3-epimerase: rpe (SCI_0209).
* L-Ribulose 5-phosphate <=> L-Xylulose 5-phosphate (R03244, EC 5.1.3.22). Catalysed by L-ribulose-5-phosphate 3-epimerase: sga (SCI_1718).
* L-Ribulose 5-phosphate <=> D-Xylulose 5-phosphate (R05850, EC 5.1.3.4). Catalysed by L-ribulose-5-phosphate 4-epimerase: araD (SCI_1717).

This pathway is Pentose and glucuronate interconversions - Streptococcus constellatus subsp. pharyngis C1050.
KEGG pathway scg00040
Class: Metabolism > Carbohydrate metabolism
